Vitamin B6 metabolism in Sarcina nov ERR1022372
Subsystem of AGORA2 Sarcina nov ERR1022372, a genome-scale metabolic model of Sarcina nov ERR1022372, version 2.01. It holds 8 reactions and 3 genes.

reaction | equation | compartment | EC | gene rule | PMID
Erythrose 4-phosphate dehydrogenase | D-Erythrose 4-phosphate + Water + Nicotinamide adenine dinucleotide <-> 4-Phospho-D-erythronate + 2 proton + Nicotinamide adenine dinucleotide - reduced | cytosol | 1.2.1.72 | ERR1022372.contigs.RAST.CDS.2563 | -
Pyridoxine biosynthesis glutamine amidotransferase | Glyceraldehyde 3-phosphate + L-glutamine + D-ribulose 5-phosphate(2-) -> L-glutamate + 3 Water + proton + hydrogenphosphate + Pyridoxal 5-phosphate | cytosol | 2.4.2.- | - | -
Pyridoxamine Kinase | ATP + Pyridoxamine -> ADP + proton + Pyridoxamine 5-phosphate | cytosol | 2.7.1.35 | ERR1022372.contigs.RAST.CDS.1859 | -
Pyridoxamine 5-Phosphate Oxidase | Water + O2 + Pyridoxamine 5-phosphate -> Hydrogen peroxide + Ammonium + Pyridoxal 5-phosphate | cytosol | 1.4.3.5 | ERR1022372.contigs.RAST.CDS.1300 | -
Pyridoxal Kinase | ATP + Pyridoxal -> ADP + proton + Pyridoxal 5-phosphate | cytosol | 2.7.1.35 | ERR1022372.contigs.RAST.CDS.1859 | -
Pyridoxine Kinase | ATP + Pyridoxine -> ADP + proton + Pyridoxine 5-phosphate | cytosol | 2.7.1.35 | ERR1022372.contigs.RAST.CDS.1859 | -
Pyridoxine 5-Phosphate Oxidase | O2 + Pyridoxine 5-phosphate -> Hydrogen peroxide + Pyridoxal 5-phosphate | cytosol | 1.4.3.5 | ERR1022372.contigs.RAST.CDS.1300 | -
pyridoxine 5-phosphate oxidase (anaerboic | Nicotinamide adenine dinucleotide + Pyridoxine 5-phosphate -> proton + Nicotinamide adenine dinucleotide - reduced + Pyridoxal 5-phosphate | cytosol | 1.4.3.5 | - | -